Alanine and aspartate metabolism in Enterobacter mori 800721 17
Subsystem of AGORA2 Enterobacter mori 800721 17, a genome-scale metabolic model of Enterobacter mori 800721 17, version 2.01. It holds 10 reactions and 16 genes.

- L-alanine + glyoxylate -> Glycine + Pyruvate in the cytosol. Alanine glyoxylate aminotransferase (irreversible) (EC 2.6.1.44), encoded by CA284_RS05975 and CA284_RS05975.
- L-alanine <-> D-alanine in the cytosol. Alanine Racemase (EC 5.1.1.1), encoded by CA284_RS07835 or CA284_RS23995.
- 2 D-alanine + ATP -> ADP + D-Alanyl-D-alanine + H+ + phosphate in the cytosol. D-alanine--D-alanine ligase (EC 6.3.2.4), no gene assigned.
- D-alanine + FAD + H2O -> FADH2 + Ammonium + Pyruvate in the cytosol. D-Amino acid dehydrogenase (EC 1.4.99.1), encoded by CA284_RS23990.
- L-aspartate + ATP + L-citrulline -> AMP + N(omega)-(L-Arginino)succinate + H+ + Diphosphate in the cytosol. Argininosuccinate Synthase (EC 6.3.4.5), encoded by CA284_RS16490.
- N(omega)-(L-Arginino)succinate <-> L-arginine + Fumarate in the cytosol. Argininosuccinate Lyase (EC 4.3.2.1), encoded by CA284_RS13165.
- L-aspartate + ATP + L-glutamine + H2O -> AMP + L-asparagine + L-glutamate + H+ + Diphosphate in the cytosol. Asparagine Synthase (Glutamine-Hydrolysing) (EC 6.3.5.4), encoded by CA284_RS09805 or CA284_RS24275.
- 2-Oxoglutarate + L-aspartate <-> L-glutamate + Oxaloacetate in the cytosol. Aspartate Transaminase (EC 2.6.1.1), encoded by CA284_RS02475 or CA284_RS17920 or CA284_RS05650 or CA284_RS06560 or CA284_RS02840 or CA284_RS08515.
- L-aspartate + ATP + Ammonium -> AMP + L-asparagine + H+ + Diphosphate in the cytosol. asparagine synthetase (EC 6.3.1.1), encoded by CA284_RS05480.
- L-aspartate -> Fumarate + Ammonium in the cytosol. L-aspartase (EC 4.3.1.1), encoded by CA284_RS24260.